C5-Branched dibasic acid metabolism in an organism or community that the file does not name
Subsystem of Model Exported from COBRA Toolbox (emilpaulitz/PCM), a genome-scale metabolic model of an organism or community that the file does not name. It holds 4 reactions and 3 genes.

1. (2R,3S)-3-methylmalate:NAD+ oxidoreductase (R00994), EC 1.1.1.85
   NADH + CO2, carbon dioxide + 2 H+, proton + 2-Oxobutanoate ⇌ NAD+ + D-erythro-3-Methylmalate  (chloroplast)
   Genes: At1g31180 or At1g80560 or At5g14200
   Rhea 32715, 32716; KEGG R00994; MetaNetX MNXR106779

2. (R)-2-methylmalate hydro-lyase (2-methylmaleate-forming) (R03896), EC 4.2.1.35
   (R)-2-Methylmalate → H2O, water + 2-Methylmaleate  (chloroplast)
   Rhea 22332, 22333; KEGG R03896; MetaNetX MNXR148444
   Note: Evidence and GPR from Uniprot or BRENDA

3. 2-methylmaleate hydratase; (R03898), EC 4.2.1.35
   H2O, water + 2-Methylmaleate → D-erythro-3-Methylmalate  (chloroplast)
   Rhea 42424, 42425; KEGG R03898; MetaNetX MNXR153206
   Note: Evidence and GPR from Uniprot or BRENDA

4. rxn05109 (R07399), EC 2.3.3.21
   H2O, water + Pyruvate + [FA0705] CoA 2:0 [Acetyl coenzyme A] + H+, proton → CoA + (R)-2-Methylmalate  (chloroplast)
   Rhea 19045, 19046; KEGG R07399; MetaNetX MNXR149906
   Note: Evidence and GPR from Uniprot or BRENDA